One subsystem of KBase model GCF_000550785.1, a genome-scale metabolic model of Corynebacterium casei LMG S-19264: 23 reactions and 28 genes.
The model file names no subsystems; reactions are grouped by the subsystem or pathway that their identifiers have in BiGG, VMH, KEGG or MetaCyc, so a group may be only a fragment of its pathway.

- H2O + NAD + Betaine aldehyde -> NADH + 2 H+ + BET in the cytosol. p-cumic alcohol:NAD+ oxidoreductase (EC 1.2.1.8), encoded by CCASEI_RS03545.
- ATP + L-Aspartate <-> ADP + 4-Phospho-L-aspartate in the cytosol. ATP:L-aspartate 4-phosphotransferase (EC 2.7.2.4), encoded by CCASEI_RS01685.
- NADPH + H+ + 4-Phospho-L-aspartate -> NADP + Phosphate + L-Aspartate4-semialdehyde in the cytosol. L-Aspartate-4-semialdehyde:NADP+ oxidoreductase (phosphorylating) (EC 1.2.1.11), encoded by CCASEI_RS01680.
- NAD + L-Homoserine <-> NADH + H+ + L-Aspartate4-semialdehyde in the cytosol. L-Homoserine:NAD+ oxidoreductase (EC 1.1.1.3), encoded by CCASEI_RS08750.
- NADP + L-Homoserine <-> NADPH + H+ + L-Aspartate4-semialdehyde in the cytosol. L-Homoserine:NADP+ oxidoreductase (EC 1.1.1.3), encoded by CCASEI_RS08750.
- ATP + Glycerate <-> ADP + H+ + 3-Phosphoglycerate in the cytosol. ATP:(R)-glycerate 3-phosphotransferase (EC 2.7.1.31), encoded by CCASEI_RS10520 and CCASEI_RS05780.
- NAD + 3-Phosphoglycerate <-> NADH + H+ + 3-Phosphonooxypyruvate in the cytosol. 3-Phospho-D-glycerate:NAD+ 2-oxidoreductase (EC 1.1.1.95), encoded by CCASEI_RS10905 and serA.
- 2-Oxoglutarate + phosphoserine <-> L-Glutamate + 3-Phosphonooxypyruvate in the cytosol. 3-Phosphoserine:2-oxoglutarate aminotransferase (EC 2.6.1.52), encoded by serC.
- H2O + O2 + Sarcosine -> H2O2 + Glycine + Formaldehyde in the cytosol. Sarcosine:oxygen oxidoreductase (demethylating) (EC 1.5.3.1), encoded by CCASEI_RS04055.
- H2O + Glycine + 5-10-Methylenetetrahydrofolate <-> L-Serine + Tetrahydrofolate in the cytosol. 5,10-Methylenetetrahydrofolate:glycine hydroxymethyltransferase (EC 2.1.2.1), encoded by glyA.
- L-Serine -> NH3 + Pyruvate in the cytosol. L-serine ammonia-lyase (EC 4.2.1.13, 4.3.1.17, 4.3.1.19), encoded by CCASEI_RS06810.
- L-Serine + Indoleglycerol phosphate -> H2O + L-Tryptophan + Glyceraldehyde3-phosphate in the cytosol. L-serine hydro-lyase [adding 1-C-(indol-3-yl)glycerol 3-phosphate; L-tryptophan and glyceraldehyde-3-phosphate-forming] (EC 4.2.1.20), encoded by trpA and trpB.
- Tetrahydrofolate + S-Aminomethyldihydrolipoylprotein -> NH3 + 5-10-Methylenetetrahydrofolate + Dihydrolipolprotein in the cytosol. S-aminomethyldihydrolipoylprotein:(6S)-tetrahydrofolate aminomethyltransferase (ammonia-forming) (EC 2.1.2.10), encoded by gcvT and gcvH.
- NAD + Dihydrolipolprotein <-> NADH + H+ + Lipoylprotein in the cytosol. dihydrolipoylprotein:NAD+ oxidoreductase (EC 1.8.1.4), encoded by (CCASEI_RS03450 and lpdA) or (gcvP and gcvH) or gcvH.
- Glycine + H+ + Lipoylprotein -> CO2 + S-Aminomethyldihydrolipoylprotein in the cytosol. glycine:lipoylprotein oxidoreductase (decarboxylating and acceptor-aminomethylating) (EC 1.4.4.2), encoded by gcvP.
- H2O + O2 + Glycine -> NH3 + H2O2 + Glyoxalate in the cytosol. glycine:oxygen oxidoreductase (deaminating) (EC 1.4.3.19, 1.4.3.2, 1.4.3.3), encoded by thiO.
- L-Threonine <-> Glycine + Acetaldehyde in the cytosol. L-threonine acetaldehyde-lyase (glycine-forming) (EC 4.1.2.5), encoded by CCASEI_RS00570.
- H2O + NADP + Betaine aldehyde -> NADPH + 2 H+ + BET in the cytosol. p-Cumic alcohol:NADP+ oxidoreductase (EC 1.2.1.8), encoded by CCASEI_RS03545.
- ATP + L-Homoserine <-> ADP + H+ + O-Phospho-L-homoserine in the cytosol. ATP:L-homoserine O-phosphotransferase (EC 2.7.1.39), encoded by thrB.
- H2O + O-Phospho-L-homoserine -> Phosphate + L-Threonine in the cytosol. O-phospho-L-homoserine phosphate-lyase (adding water;L-threonine-forming) (EC 4.2.3.1, 4.2.99.2), encoded by thrC.
- L-Threonine -> NH3 + 2-Oxobutyrate in the cytosol. L-threonine ammonia-lyase (2-oxobutanoate-forming) (EC 4.3.1.19), encoded by ilvA.
- H2O + phosphoserine -> Phosphate + L-Serine in the cytosol. O-phospho-L-serine phosphohydrolase (EC 3.1.3.3), encoded by serB and CCASEI_RS02305 and CCASEI_RS01940.
- H2O + Cystathionine -> NH3 + L-Cysteine + 2-Oxobutyrate in the cytosol. L-cystathionine cysteine-lyase (deaminating; 2-oxobutanoate-forming) (EC 4.4.1.1), encoded by CCASEI_RS11070.

Subsystem: Glycine, serine and threonine metabolism